# Peroxisome - Pteropus vampyrus (Indian flying fox)
KEGG pathway pgig04146
Organism: Pteropus vampyrus (Indian flying fox) (Eukaryotes > Animals > Mammals > Chiroptera)
Projected from a reference pathway through KEGG orthologs, so not all of it need apply to this organism.
Class: Cellular Processes > Transport and catabolism

[Interactions and regulation (reference wiring, genes placed by orthology)]
* PEX1 is linked to PEX6 (relation type not given).
* PEX6 is linked to PEX26 (relation type not given).
* PEX7 is linked to PEX5L/PEX5 (relation type not given).
* PEX5L/PEX5 is linked to PEX14 (relation type not given).
* PEX13 is linked to PEX14 (relation type not given).

[Genes]
* IDH1 (120587592): isocitrate dehydrogenase [NADP] cytoplasmic [K00031; EC 1.1.1.42]
* IDH2 (120599395): isocitrate dehydrogenase [NADP], mitochondrial [K00031; EC 1.1.1.42]
* XDH (120621538): xanthine dehydrogenase/oxidase [K00106; EC 1.17.1.4, 1.17.3.2]
* ACOX3 (120582727): peroxisomal acyl-coenzyme A oxidase 3 isoform X1 [K00232; EC 1.3.3.6]
* ACOX1 (120600156): peroxisomal acyl-coenzyme A oxidase 1 isoform X1 [K00232; EC 1.3.3.6]
* DDO (120608493): D-aspartate oxidase isoform X1 [K00272; EC 1.4.3.1]
* DAO (120601910): D-amino-acid oxidase [K00273; EC 1.4.3.3]
* PIPOX (120620975): LOW QUALITY PROTEIN: peroxisomal sarcosine oxidase [K00306; EC 1.5.3.1, 1.5.3.7]
* PAOX (120581210): N1-acetylpolyamine oxidase [K00308; EC 1.5.3.13]
* PHYH (120614609): phytanoyl-CoA hydroxylase [K00477; EC 1.14.11.18]
* CRAT (120601675): carnitine O-acetyltransferase [K00624; EC 2.3.1.7]
* GNPAT (120592589): glyceronephosphate O-acyltransferase [K00649; EC 2.3.1.42]
* 120597018: bile acid-CoA:amino acid N-acyltransferase [K00659; EC 2.3.1.65, 3.1.2.27, 3.1.2.2]
* AGPS (120597084): alkyldihydroxyacetonephosphate synthase [K00803; EC 2.5.1.26]
* AGXT (120601243): serine--pyruvate aminotransferase [K00830; EC 2.6.1.44, 2.6.1.45, 2.6.1.51]
* MVK (120601979): mevalonate kinase [K00869; EC 2.7.1.36]
* 120622958: malonyl-CoA decarboxylase [K01578; EC 4.1.1.9]
* HMGCLL1 (120594923): 3-hydroxymethyl-3-methylglutaryl-CoA lyase, cytoplasmic isoform X1 [K01640; EC 4.1.3.4]
* HMGCL (120595959): hydroxymethylglutaryl-CoA lyase, mitochondrial isoform X1 [K01640; EC 4.1.3.4]
* AMACR (120586215): alpha-methylacyl-CoA racemase [K01796; EC 5.1.99.4]
* 120586217: alpha-methylacyl-CoA racemase [K01796; EC 5.1.99.4]
* ACSL3 (120597144): long-chain-fatty-acid--CoA ligase 3 isoform X1 [K01897; EC 6.2.1.3]
* ACSL5 (120609088): long-chain-fatty-acid--CoA ligase 5 isoform X1 [K01897; EC 6.2.1.3]
* 120616361: long-chain-fatty-acid--CoA ligase 4-like isoform X1 [K01897; EC 6.2.1.3]
* ACSL6 (120616525): long-chain-fatty-acid--CoA ligase 6 isoform X1 [K01897; EC 6.2.1.3]
* ACSL1 (120618441): long-chain-fatty-acid--CoA ligase 1 isoform X1 [K01897; EC 6.2.1.3]
* NUDT12 (120590787): NAD+ diphosphatase [K03426; EC 3.6.1.22]
* NUDT13 (120609529): NAD+ diphosphatase [K03426; EC 3.6.1.22]
* CAT (120605775): catalase isoform X1 [K03781; EC 1.11.1.6]
* SOD2 (120611437): superoxide dismutase [Mn], mitochondrial [K04564; EC 1.15.1.1]
* 120588135: superoxide dismutase, Cu-Zn family [K04565; EC 1.15.1.1]
* 120598754: superoxide dismutase, Cu-Zn family [K04565; EC 1.15.1.1]
* SOD1 (120598834): superoxide dismutase [Cu-Zn] [K04565; EC 1.15.1.1]
* 120622911: superoxide dismutase, Cu-Zn family [K04565; EC 1.15.1.1]
* ABCD1 (120605885): ATP-binding cassette, subfamily D (ALD), member 1 [K05675; EC 7.6.2.4]
* ABCD2 (120618567): ATP-binding cassette, subfamily D (ALD), member 2 [K05676; EC 7.6.2.4]
* ABCD3 (120612361): ATP-binding cassette, subfamily D (ALD), member 3 [K05677; EC 7.6.2.4]
* ABCD4 (120619493): ATP-binding cassette, subfamily D (ALD), member 4 [K05678; EC 7.6.2.8]
* CROT (120615076): carnitine O-octanoyltransferase [K05940; EC 2.3.1.137]
* PEX2 (120585520): peroxin-2 [K06664; EC 2.3.2.27, 2.3.2.36]
* ACAA1 (120586749): acetyl-CoA acyltransferase 1 [K07513; EC 2.3.1.16]
* EHHADH (120592913): peroxisomal bifunctional enzyme [K07514; EC 4.2.1.17, 1.1.1.35, 5.3.3.8]
* PECR (120587624): peroxisomal trans-2-enoyl-CoA reductase [K07753; EC 1.3.1.38]
* EPHX2 (120613418): bifunctional epoxide hydrolase 2 [K08726; EC 3.3.2.10, 3.1.3.76]
* SLC27A2 (120623116): solute carrier family 27 (fatty acid transporter), member 2 [K08746; EC 6.2.1.-, 6.2.1.3]
* 120618727: non-specific lipid-transfer protein-like [K08764; EC 2.3.1.176]
* ACOX2 (120599535): 3alpha,7alpha,12alpha-trihydroxy-5beta-cholestanoyl-CoA 24-hydroxylase [K10214; EC 1.17.99.3]
* 120593378: dehydrogenase/reductase SDR family member 4 [K11147; EC 1.1.-.-]
* PRDX5 (120600642): peroxiredoxin 5 [K11187; EC 1.11.1.24]
* HAO1 (120603406): (S)-2-hydroxy-acid oxidase [K11517; EC 1.1.3.15]
* ACOT8 (120603730): acyl-CoA thioesterase 8 [K11992; EC 3.1.2.27]
* HACL1 (120582055): 2-hydroxyacyl-CoA lyase [K12261; EC 4.1.2.63]
* HSD17B4 (120590862): (3R)-3-hydroxyacyl-CoA dehydrogenase / 3a,7a,12a-trihydroxy-5b-cholest-24-enoyl-CoA hydratase / enoyl-CoA hydratase 2 [K12405; EC 1.1.1.-, 4.2.1.107, 4.2.1.119]
* ECH1 (120596243): Delta3,5-Delta2,4-dienoyl-CoA isomerase [K12663; EC 5.3.3.21]
* DECR2 (120620168): 2,4-dienoyl-CoA reductase [(3E)-enoyl-CoA-producing], peroxisomal [K13237; EC 1.3.1.124]
* ECI2 (120607696): Delta3-Delta2-enoyl-CoA isomerase [K13239; EC 5.3.3.8]
* NOS2 (120620943): nitric oxide synthase, inducible [K13241; EC 1.14.13.39]
* PMVK (120592214): phosphomevalonate kinase [K13273; EC 2.7.4.2]
* 120609445: LOW QUALITY PROTEIN: peroxiredoxin-1-like [K13279; EC 1.11.1.24]
* PRDX1 (120620118): peroxiredoxin-1 [K13279; EC 1.11.1.24]
* GSTK1 (120600957): glutathione S-transferase kappa 1 isoform X1 [K13299; EC 2.5.1.18]
* PEX16 (120606625): peroxin-16 [K13335]
* PEX3 (120607908): peroxin-3 [K13336]
* PEX19 (120584285): peroxin-19 [K13337]
* PEX1 (120615026): peroxin-1 [K13338; EC 3.6.4.-]
* PEX6 (120596142): peroxin-6 [K13339; EC 3.6.4.-]
* PEX26 (120607364): peroxin-26 [K13340]
* PEX7 (120615777): peroxin-7 [K13341]
* PEX5L (120596881): peroxin-5 [K13342]
* PEX5 (120611682): peroxin-5 [K13342]
* PEX14 (120585833): peroxin-14 [K13343]
* PEX13 (120621614): peroxin-13 [K13344]
* PEX12 (120620894): peroxin-12 [K13345]
* PEX10 (120614120): peroxin-10 [K13346; EC 2.3.2.27]
* PXMP2 (120615965): peroxisomal membrane protein 2 [K13347]
* MPV17L2 (120606553): protein Mpv17 [K13348]
* 120621844: protein Mpv17 [K13348]
* MPV17L (120620425): Mpv17-like protein [K13349]
* PXMP4 (120603557): peroxisomal membrane protein 4 [K13350]
* PEX11A (120599419): peroxin-11A [K13351]
* PEX11B (120585159): peroxin-11B [K13352]
* PEX11G (120599268): peroxin-11C [K13353]
* SLC25A17 (120602977): solute carrier family 25 (peroxisomal adenine nucleotide transporter), member 17 [K13354]
* NUDT19 (120622870): acyl-coenzyme A diphosphatase NUDT19, mitochondrial [K13355; EC 3.6.1.77]
* FAR1 (120603229): alcohol-forming fatty acyl-CoA reductase [K13356; EC 1.2.1.84]
* FAR2 (120618315): alcohol-forming fatty acyl-CoA reductase [K13356; EC 1.2.1.84]
* NUDT7 (120622995): peroxisomal coenzyme A diphosphatase NUDT7 [K17879; EC 3.6.1.77]
